AGORA2 Acinetobacter baumannii WM99c: Lipopolysaccharide biosynthesis
Organism: Acinetobacter baumannii WM99c
30 reactions and 10 genes.

reaction | equation | compartment | EC | gene rule | PMID
3-deoxy-D-manno-octulosonic-acid 8-phosphate synthease, reversible | D-Arabinose 5-phosphate + H2O + Phosphoenolpyruvate ⇌ 3-Deoxy-D-manno-octulosonate 8-phosphate + phosphate | cytosol | 2.5.1.55 | ABWM_RS0116605 | -
3-deoxy-manno-octulosonate-8-phosphatase | H2O + 3-Deoxy-D-manno-octulosonate 8-phosphate → 3-Deoxy-D-manno-2-octulosonate + phosphate | cytosol | 3.1.3.45 | ABWM_RS0112970 | -
3-deoxy-manno-octulosonate cytidylyltransferase | CTP + 3-Deoxy-D-manno-2-octulosonate → CMP-3-deoxy-D-manno-octulosonate + Diphosphate | cytosol | 2.7.7.38 | ABWM_RS0109605 | -
3-deoxy-D-manno-octulosonic acid transferase | CMP-3-deoxy-D-manno-octulosonate + KDO-lipid IV(A) ⇌ CMP + H+ + KDO(2)-lipid IV(A) | cytosol | 2.4.99.13 | - | -
Endotoxin Synthesis (lauroyl transferase) | Dodecanoyl-ACP (n-C12:0ACP) + KDO(2)-lipid IV(A) → acyl carrier protein + KDO(2)-lipid IV(A) with laurate | cytosol | 2.3.1.- | ABWM_RS0109405 or ABWM_RS0100550 or ABWM_RS0112875 | -
Endotoxin Synthesis (myristoyl transferase) | KDO(2)-lipid IV(A) with laurate + Myristoyl-ACP (n-C14:0ACP) → acyl carrier protein + KDO(2)-lipid (A) | cytosol | 2.3.1.- | - | -
heptosyltransferase I (LPS core synthesis) | ADP-L-glycero-D-manno-heptose + KDO(2)-lipid (A) → ADP + H+ + heptosyl-kdo2-lipidA | cytosol | 2.4.1.- | - | -
heptosyltransferase II (LPS core synthesis) | ADP-L-glycero-D-manno-heptose + heptosyl-kdo2-lipidA → ADP + H+ + heptosyl-heptosyl-kdo2-lipidA | cytosol | 2.4.1.- | - | -
LPS heptose kinase I (LPS core synthesis) | ATP + heptosyl-heptosyl-kdo2-lipidA → ADP + H+ + phospho-heptosyl-heptosyl-kdo2-lipidA | cytosol | 2.7.1.166 | - | -
heptosyltransferase III (LPS core synthesis) | ADP-L-glycero-D-manno-heptose + phospho-heptosyl-heptosyl-kdo2-lipidA → ADP + H+ + heptosyl-phospho-heptosyl-heptosyl-kdo2-lipidA | cytosol | 2.4.1.- | - | -
LPS heptose kinase II (LPS core synthesis) | ATP + heptosyl-phospho-heptosyl-heptosyl-kdo2-lipidA → ADP + H+ + phospho-heptosyl-phospho-heptosyl-heptosyl-kdo2-lipidA | cytosol | 2.7.1.167 | - | -
3-deoxy-D-manno-octulosonic acid transferase III (LPS core biosynthesis) | CMP-3-deoxy-D-manno-octulosonate + phospho-heptosyl-phospho-heptosyl-heptosyl-kdo2-lipidA → CMP + H+ + kdo-phospho-heptosyl-phospho-heptosyl-heptosyl-kdo2-lipidA | cytosol | 2.4.99.12 | - | -
rhamnosyltransferase I (LPS core biosynthesis) | dTDP-L-rhamnose + kdo-phospho-heptosyl-phospho-heptosyl-heptosyl-kdo2-lipidA → dTDP + H+ + inner core oligosaccharide lipid A (E coli) | cytosol | 2.4.1.- | - | -
glucosyltransferase I (LPS core synthesis) | inner core oligosaccharide lipid A (E coli) + UDPglucose → glucosyl-inner core oligosaccharide lipid A + H+ + UDP | cytosol | 2.4.1.- | - | -
galactosyltransferase I (LPS core synthesis) | glucosyl-inner core oligosaccharide lipid A + UDPglucose → galactosyl-glucosyl-inner core oligosaccharide lipid A + H+ + UDP | cytosol | 2.4.1.- | - | -
glucosyltransferase II (LPS core synthesis) | galactosyl-glucosyl-inner core oligosaccharide lipid A + UDPglucose → glucosyl-galactosyl-glucosyl-inner core oligosaccharide lipid A + H+ + UDP | cytosol | 2.4.1.- | - | -
glucosyltransferase III (LPS core synthesis) | glucosyl-galactosyl-glucosyl-inner core oligosaccharide lipid A + UDPglucose → glucosyl-glucosyl-galactosyl-glucosyl-inner core oligosaccharide lipid A + H+ + UDP | cytosol | 2.4.1.- | - | -
heptosyltransferase IV (LPS core synthesis) | ADP-L-glycero-D-manno-heptose + glucosyl-glucosyl-galactosyl-glucosyl-inner core oligosaccharide lipid A → ADP + core oligosaccharide lipid A + H+ | cytosol | 2.4.1.56 | - | -
3-deoxy-D-manno-octulosonic acid transferase | CMP-3-deoxy-D-manno-octulosonate + 2,3,23-Tetrakis(beta-hydroxymyristoyl)-D-glucosaminyl-1,6-beta-D-glucosamine 1,4-bisphosphate → CMP + H+ + KDO-lipid IV(A) | cytosol | 2.4.99.12 | - | -
sedoheptulose 7-phosphate isomerase (reversible) | Sedoheptulose 7-phosphate ⇌ D-Glycero-D-manno-heptose 7-phosphate | cytosol | 5.3.1.- | - | -
D-glycero-D-manno-heptose 7-phosphate kinase | ATP + D-Glycero-D-manno-heptose 7-phosphate → ADP + D-Glycero-D-manno-heptose 1,7-bisphosphate + H+ | cytosol | 2.7.1.167, 2.7.7.70 | - | -
D-glycero-D-manno-heptose 1,7-bisphosphate phosphatase | D-Glycero-D-manno-heptose 1,7-bisphosphate + H2O → D-Glycero-D-manno-heptose 1-phosphate + phosphate | cytosol | 3.1.3.82, 3.1.3.83 | - | -
D-glycero-D-manno-hepose 1-phosphate adenyltransferase | ATP + D-Glycero-D-manno-heptose 1-phosphate + H+ → ADP-D-glycero-D-manno-heptose + Diphosphate | cytosol | 2.7.1.167, 2.7.7.70 | - | -
ADP-D-glycero-D-manno-heptose epimerase | ADP-D-glycero-D-manno-heptose → ADP-L-glycero-D-manno-heptose | cytosol | 5.1.3.20 | - | -
dTDP-4-dehydrorhamnose reductase, reversible | dTDP-4-dehydro-6-deoxy-L-mannose(2-) + H+ + NADPH ⇌ dTDP-L-rhamnose + NADP+ | cytosol | 1.1.1.133 | - | -
UDP-3-O-acetylglucosamine deacetylase | H2O + UDP-3-O-(3-hydroxytetradecanoyl)-N-acetylglucosamine → Acetate + UDP-3-O-(3-hydroxytetradecanoyl)-D-glucosamine | cytosol | 3.5.1.108 | ABWM_RS0104040 | -
UDP-3-O-(3-hydroxymyristoyl)glucosamine acyltransferase | (R)-3-Hydroxytetradecanoyl-[acyl-carrier protein] + UDP-3-O-(3-hydroxytetradecanoyl)-D-glucosamine → acyl carrier protein + H+ + UDP-2,3-bis(3-hydroxytetradecanoyl)glucosamine | cytosol | 2.3.1.191 | ABWM_RS0107745 | -
Lipid A disaccaride synthase | 2,3-Bis(3-hydroxytetradecanoyl)-beta-D-glucosaminyl 1-phosphate + UDP-2,3-bis(3-hydroxytetradecanoyl)glucosamine → H+ + Lipid A Disaccharide + UDP | cytosol | 2.4.1.182 | - | -
Tetraacyldisaccharide 4kinase | ATP + Lipid A Disaccharide → ADP + H+ + 2,3,23-Tetrakis(beta-hydroxymyristoyl)-D-glucosaminyl-1,6-beta-D-glucosamine 1,4-bisphosphate | cytosol | 2.7.1.130 | ABWM_RS0109600 | -
UDP-sugar hydrolase | H2O + UDP-2,3-bis(3-hydroxytetradecanoyl)glucosamine → 2 H+ + 2,3-Bis(3-hydroxytetradecanoyl)-beta-D-glucosaminyl 1-phosphate + UMP | cytosol | 3.6.1.45 | ABWM_RS0114125 | -